ScoHomology (Salb-GEM): Citric Acid Cycle
Organism: Streptomyces albus J1074
10 reactions and 19 genes.
The model file names no subsystems; reactions are grouped by the subsystem or pathway that their identifiers have in BiGG, VMH, KEGG or MetaCyc, so a group may be only a fragment of its pathway.

1. fumarate reductase(2-demthylmenaquinone-9), EC 1.3.99.1
   Demethylmenaquinol + Fumarate -> 2-Demethylmenaquinone + Succinate  (cytoplasm)
   Genes: AGI91969.1 and AGI91970.1 and AGI91968.1
   Note: Included by getModelFromHomology

2. succinyl-CoA synthetase (ADP-forming), EC 6.2.1.5
   ATP + CoA + Succinate <-> ADP + Phosphate + Succinyl-CoA  (cytoplasm)
   Genes: (AGI90199.1 and AGI90200.1) or (AGI90199.1 and AGI90200.1)
   Note: Included by getModelFromHomology

3. fumarase, EC 4.2.1.2
   Fumarate + H2O <-> L-Malate  (cytoplasm)
   Genes: AGI90466.1 or AGI90468.1
   Note: Included by getModelFromHomology

4. aconitase (half-reaction A, Citrate hydro-lyase), EC 4.2.1.3
   Citrate <-> cis-Aconitate + H2O  (cytoplasm)
   Genes: AGI87179.1
   Note: Included by getModelFromHomology

5. aconitase (half-reaction B, Isocitrate hydro-lyase), EC 4.2.1.3
   cis-Aconitate + H2O <-> Isocitrate  (cytoplasm)
   Genes: AGI87179.1
   Note: Included by getModelFromHomology

6. isocitrate dehydrogenase (NADP), EC 1.1.1.42
   Isocitrate + NADP+ <-> 2-Oxoglutarate + CO2 + NADPH  (cytoplasm)
   Genes: AGI91567.1
   Note: Included by getModelFromHomology

7. 2-Oxogluterate dehydrogenase, EC 1.2.4.2, 1.8.1.4, 2.3.1.61
   2-Oxoglutarate + CoA + NAD+ -> CO2 + NADH + Succinyl-CoA  (cytoplasm)
   Genes: (AGI87911.1 and AGI91023.1 and AGI91982.1) or (AGI87911.1 and AGI91023.1 and AGI87079.1) or AGI91024.1 or (AGI87911.1 and AGI91023.1 and AGI87079.1) or AGI91024.1 or (AGI87911.1 and AGI91023.1 and AGI91982.1) or (AGI87911.1 and AGI91023.1 and AGI87079.1) or AGI91024.1 or (AGI87911.1 and AGI91023.1 and AGI87079.1) or AGI91024.1
   Note: Included by getModelFromHomology

8. Citrate lyase, EC 4.1.3.6
   Citrate -> Acetate + Oxaloacetate  (cytoplasm)
   Genes: AGI91167.1 or AGI86860.1
   Note: Included by getModelFromHomology

9. citrate synthase, EC 2.3.3.1
   Acetyl-CoA + H2O + Oxaloacetate -> Citrate + CoA + H+  (cytoplasm)
   Genes: AGI90563.1 or AGI88640.1
   Note: Included by getModelFromHomology

10. malate dehydrogenase, EC 1.1.1.37
   H+ + NADH + Oxaloacetate -> L-Malate + NAD+  (cytoplasm)
   Genes: AGI90212.1
   Note: Included by getModelFromHomology